A KEGG organism pathway
Organism: Streptomyces sp. S6 (Prokaryotes > Bacteria > Actinomycetota > Streptomyces)
Derived from the reference map by orthology, which does not show that the pathway is active here.

[Genes]
EQG64_17080: peptidylprolyl isomerase [K03767; EC 5.2.1.8]

Name of this pathway: Viral life cycle - HIV-1 - Streptomyces sp. S6
KEGG pathway stry03250
Class: Genetic Information Processing > Information processing in viruses
